AGORA2 Streptococcus pneumoniae 357: Terpenoid backbone biosynthesis
Organism: Streptococcus pneumoniae 357
9 reactions and 1 gene.

1. 1-deoxy-D-xylulose 5-phosphate synthase (DXPS), EC 4.1.3.37
   Glyceraldehyde 3-phosphate + proton + Pyruvate => Carbon dioxide + 1-deoxy-D-xylulose 5-phosphate  (cytosol)

2. 1-deoxy-D-xylulose reductoisomerase (DXPRIi), EC 1.1.1.267
   1-deoxy-D-xylulose 5-phosphate + proton + Nicotinamide adenine dinucleotide phosphate - reduced => 2-C-methyl-D-erythritol 4-phosphate + Nicotinamide adenine dinucleotide phosphate  (cytosol)

3. 2-C-methyl-D-erythritol 4-phosphate cytidylyltransferase (MEPCT), EC 2.7.7.60
   2-C-methyl-D-erythritol 4-phosphate + CTP + proton => 4-(cytidine 5-diphospho)-2-C-methyl-D-erythritol + Diphosphate  (cytosol)
   Genes: C944_RS15580

4. 4-(cytidine 5-diphospho)-2-C-methyl-D-erythritol kinase (CDPMEK), EC 2.7.1.148
   4-(cytidine 5-diphospho)-2-C-methyl-D-erythritol + ATP => 2-phospho-4-(cytidine 5-diphospho)-2-C-methyl-D-erythritol + ADP + proton  (cytosol)

5. 2-C-methyl-D-erythritol 2,4-cyclodiphosphate synthase (MECDPS), EC 4.6.1.12
   2-phospho-4-(cytidine 5-diphospho)-2-C-methyl-D-erythritol => 2-C-methyl-D-erythritol 2,4-cyclodiphosphate + CMP  (cytosol)

6. 2C-methyl-D-erythritol 2,4 cyclodiphosphate dehydratase (MECDPDH2), EC 1.17.7.1
   2-C-methyl-D-erythritol 2,4-cyclodiphosphate + Nicotinamide adenine dinucleotide - reduced => 1-hydroxy-2-methyl-2-(E)-butenyl 4-diphosphate + Water + Nicotinamide adenine dinucleotide  (cytosol)

7. 1-hydroxy-2-methyl-2-(E)-butenyl 4-diphosphate reductase (dmpp) (DMPPS), EC 1.17.1.2
   1-hydroxy-2-methyl-2-(E)-butenyl 4-diphosphate + proton + Nicotinamide adenine dinucleotide - reduced => Dimethylallyl diphosphate + Water + Nicotinamide adenine dinucleotide  (cytosol)

8. prenyl transferase (PREN), EC 2.5.1.30
   Farnesyl diphosphate + 4 Isopentenyl diphosphate => all-trans-Heptaprenyl diphosphate + 4 Diphosphate  (cytosol)

9. all-trans-Heptaprenyltransferase (HETT), EC 2.5.1.90
   all-trans-Heptaprenyl diphosphate + Isopentenyl diphosphate => all-trans-Octaprenyl diphosphate + Diphosphate  (cytosol)